Porphyrin metabolism - Methylobacterium sp. NMS14P
KEGG pathway mens00860
Organism: Methylobacterium sp. NMS14P (Prokaryotes > Bacteria > Alphaproteobacteria > Methylobacterium)
The steps and any description are KEGG's general ones. This genome's genes are matched to them by orthology.
Only part of this genome's gene assignments is listed here.
Class: Metabolism > Metabolism of cofactors and vitamins

[Cobalamin biosynthesis, cobyrinate a,c-diamide => cobalamin (module M00122, partly present)]
(1) Cob(II)yrinate a,c diamide => Adenosyl cobyrinate a,c diamide. 2 ATP + 2 Cob(II)yrinate a,c diamide + [Reduced NADPH---hemoprotein reductase] <=> 2 Triphosphate + 2 Adenosyl cobyrinate a,c diamide + [Oxidized NADPH---hemoprotein reductase] (R12184, EC 2.5.1.17). Catalysed by cob(I)alamin adenosyltransferase: cobO (LOK46_07915).
(2) Adenosyl cobyrinate a,c diamide => Adenosyl cobyrinate hexaamide. Reaction R05225.
(3) Adenosyl cobyrinate hexaamide => Adenosyl cobinamide. ATP + Adenosyl cobyrinate hexaamide + (R)-1-Aminopropan-2-ol <=> ADP + Orthophosphate + Adenosyl cobinamide (R07302, EC 6.3.1.10). Catalysed by cobalamin biosynthesis protein CobC: cobD (LOK46_07945); adenosylcobinamide-phosphate synthase: cbiB (LOK46_07940).
(4) Adenosyl cobinamide => Adenosyl cobinamide phosphate. Adenosyl cobinamide + ATP <=> Adenosyl cobinamide phosphate + ADP (R05221, EC 2.7.1.156). Catalysed by adenosylcobinamide kinase / adenosylcobinamide-phosphate guanylyltransferase: cobU (LOK46_07910). Alternatively: Adenosyl cobinamide + GTP <=> Adenosyl cobinamide phosphate + GDP (R06558, EC 2.7.1.156). Catalysed by adenosylcobinamide kinase / adenosylcobinamide-phosphate guanylyltransferase: cobU.
- Alternative to steps 3-4: Adenosyl cobyrinate hexaamide => Adenosyl cobinamide phosphate. Adenosyl cobyrinate hexaamide + D-1-Aminopropan-2-ol O-phosphate + ATP <=> Adenosyl cobinamide phosphate + ADP + Orthophosphate (R06529, EC 6.3.1.10). Catalysed by cobalamin biosynthesis protein CobC: cobD; adenosylcobinamide-phosphate synthase: cbiB.
(5) Adenosyl cobinamide phosphate => Adenosine-GDP-cobinamide. Adenosyl cobinamide phosphate + GTP <=> Adenosine-GDP-cobinamide + Diphosphate (R05222, EC 2.7.7.62). Catalysed by adenosylcobinamide kinase / adenosylcobinamide-phosphate guanylyltransferase: cobU.
(6) New starting compound: Dimethylbenzimidazole => N1-(5-Phospho-alpha-D-ribosyl)-5,6-dimethylbenzimidazole. Nicotinate D-ribonucleotide + Dimethylbenzimidazole <=> Nicotinate + N1-(5-Phospho-alpha-D-ribosyl)-5,6-dimethylbenzimidazole + H+ (R04148, EC 2.4.2.21). Catalysed by nicotinate-nucleotide--dimethylbenzimidazole phosphoribosyltransferase: cobT (LOK46_10335).
(7) N1-(5-Phospho-alpha-D-ribosyl)-5,6-dimethylbenzimidazole => alpha-Ribazole. Reaction R04594.
(8) Adenosine-GDP-cobinamide + alpha-Ribazole => Cobamide coenzyme. Cobamide coenzyme + GMP <=> Adenosine-GDP-cobinamide + alpha-Ribazole (R05223, EC 2.7.8.26). Catalysed by adenosylcobinamide-GDP ribazoletransferase: cobS (LOK46_10340).

[Heme biosynthesis, animals and fungi, glycine => heme (module M00868, partly present)]
(1) Glycine => 5-Aminolevulinate. Succinyl-CoA + Glycine <=> 5-Aminolevulinate + CoA + CO2 (R00830, EC 2.3.1.37). Catalysed by 5-aminolevulinate synthase: hemA (LOK46_09670), hemA (LOK46_18620).
(2) 5-Aminolevulinate => Porphobilinogen. 2 5-Aminolevulinate <=> Porphobilinogen + 2 H2O (R00036, EC 4.2.1.24). Catalysed by porphobilinogen synthase: hemB (LOK46_29430).
(3) Porphobilinogen => Hydroxymethylbilane. 4 Porphobilinogen + H2O <=> Hydroxymethylbilane + 4 Ammonia (R00084, EC 2.5.1.61). Catalysed by hydroxymethylbilane synthase: hemC (LOK46_15360).
(4) Hydroxymethylbilane => Uroporphyrinogen III. Reaction R03165.
(5) Uroporphyrinogen III => Coproporphyrinogen III. Reaction R03197.
(6) Coproporphyrinogen III => Protoporphyrinogen IX. Coproporphyrinogen III + Oxygen <=> Protoporphyrinogen IX + 2 CO2 + 2 H2O (R03220, EC 1.3.3.3). Catalysed by coproporphyrinogen III oxidase: hemF (LOK46_25535).
(7) Protoporphyrinogen IX => Protoporphyrin. Reaction R03222.
(8) Protoporphyrin => Heme. Protoporphyrin + Fe2+ <=> Heme + 2 H+ (R00310, EC 4.98.1.1). Catalysed by protoporphyrin/coproporphyrin ferrochelatase: hemH (LOK46_03915).

[Siroheme biosynthesis, glutamyl-tRNA => siroheme (module M00846, partly present)]
(1) L-Glutamyl-tRNA(Glu) => (S)-4-Amino-5-oxopentanoate. Reaction R04109.
(2) (S)-4-Amino-5-oxopentanoate => 5-Aminolevulinate. Reaction R02272.
(3) 5-Aminolevulinate => Porphobilinogen. Reaction R00036 (hemB), as in step 2 of module M00868.
(4) Porphobilinogen => Hydroxymethylbilane. Reaction R00084 (hemC), as in step 3 of module M00868.
(5) Hydroxymethylbilane => Uroporphyrinogen III. Reaction R03165.
(6) Uroporphyrinogen III => Precorrin 2. 2 S-Adenosyl-L-methionine + Uroporphyrinogen III <=> 2 S-Adenosyl-L-homocysteine + Precorrin 2 (R03194, EC 2.1.1.107). Catalysed by uroporphyrin-III C-methyltransferase / precorrin-2 dehydrogenase / sirohydrochlorin ferrochelatase: cysG (LOK46_12380).
(7) Precorrin 2 => Sirohydrochlorin. Precorrin 2 + NAD+ <=> Sirohydrochlorin + NADH + H+ (R03947, EC 1.3.1.76). Catalysed by uroporphyrin-III C-methyltransferase / precorrin-2 dehydrogenase / sirohydrochlorin ferrochelatase: cysG.
(8) Sirohydrochlorin => Siroheme. Siroheme + 2 H+ <=> Fe2+ + Sirohydrochlorin (R02864, EC 4.99.1.4). Catalysed by uroporphyrin-III C-methyltransferase / precorrin-2 dehydrogenase / sirohydrochlorin ferrochelatase: cysG.

[Further reactions]
- Cobalt-factor III => Cobalt-precorrin 4. S-Adenosyl-L-methionine + Cobalt-factor III + Reduced acceptor <=> S-Adenosyl-L-homocysteine + Cobalt-precorrin 4 + Acceptor (R11580, EC 2.1.1.272). Catalysed by precorrin-3B C17-methyltransferase / cobalt-factor III methyltransferase: cobJ (LOK46_16820).
- Cobalt-precorrin 4 => Cobalt-precorrin 5A. Cobalt-precorrin 4 + S-Adenosyl-L-methionine <=> Cobalt-precorrin 5A + S-Adenosyl-L-homocysteine (R05810, EC 2.1.1.271). Catalysed by precorrin-4/cobalt-precorrin-4 C11-methyltransferase: cobM (LOK46_16840).
- Cobalt-dihydro-precorrin 6 => Cobalt-precorrin 7. Cobalt-dihydro-precorrin 6 + S-Adenosyl-L-methionine <=> Cobalt-precorrin 7 + S-Adenosyl-L-homocysteine + CO2 (R07774, EC 2.1.1.196). Catalysed by precorrin-6B C5,15-methyltransferase / cobalt-precorrin-6B C5,C15-methyltransferase: cbiE (LOK46_16830).
- Cobalt-precorrin 7 => Cobalt-precorrin 8. Cobalt-precorrin 7 + S-Adenosyl-L-methionine <=> Cobalt-precorrin 8 + S-Adenosyl-L-homocysteine (R07775, EC 2.1.1.289). Catalysed by precorrin-6B C5,15-methyltransferase / cobalt-precorrin-6B C5,C15-methyltransferase: cbiE.
- Precorrin 3B => Precorrin 4. S-Adenosyl-L-methionine + Precorrin 3B <=> S-Adenosyl-L-homocysteine + Precorrin 4 (R05180, EC 2.1.1.131). Catalysed by precorrin-3B C17-methyltransferase / cobalt-factor III methyltransferase: cobJ.
- Precorrin 4 => Precorrin 5. S-Adenosyl-L-methionine + Precorrin 4 <=> S-Adenosyl-L-homocysteine + Precorrin 5 (R05181, EC 2.1.1.133). Catalysed by precorrin-4/cobalt-precorrin-4 C11-methyltransferase: cobM.
- Precorrin 5 => Precorrin 6X. Precorrin 6X + Acetate + S-Adenosyl-L-homocysteine <=> Precorrin 5 + S-Adenosyl-L-methionine + H2O (R05219, EC 2.1.1.152). Catalysed by precorrin-6A synthase: cobF (LOK46_08285).
- Precorrin 6Y => Precorrin 8X. 2 S-Adenosyl-L-methionine + Precorrin 6Y <=> 2 S-Adenosyl-L-homocysteine + Precorrin 8X + CO2 (R05149, EC 2.1.1.132). Catalysed by precorrin-6B C5,15-methyltransferase / cobalt-precorrin-6B C5,C15-methyltransferase: cbiE.
- Hydrogenobyrinate a,c diamide => Cob(II)yrinate a,c diamide. Hydrogenobyrinate a,c diamide + Cobalt ion + ATP + H2O <=> Cob(II)yrinate a,c diamide + Orthophosphate + ADP + H+ (R05227, EC 6.6.1.2). Catalysed by cobaltochelatase CobN: cobN (LOK46_16800); cobaltochelatase CobS: cobS (LOK46_19570); cobaltochelatase CobT: cobT (LOK46_19580).
- Coproporphyrin III => Fe-coproporphyrin III. Fe-coproporphyrin III + 2 H+ <=> Coproporphyrin III + Fe2+ (R11329, EC 4.99.1.9). Catalysed by protoporphyrin/coproporphyrin ferrochelatase: hemH.
- Cob(I)yrinate a,c diamide => Adenosyl cobyrinate a,c diamide. Cob(I)yrinate a,c diamide + ATP <=> Adenosyl cobyrinate a,c diamide + Triphosphate (R05220, EC 2.5.1.17). Catalysed by cob(I)alamin adenosyltransferase: cobO.
- Protoporphyrin => Magnesium protoporphyrin. ATP + Protoporphyrin + Magnesium cation + H2O <=> ADP + Orthophosphate + Magnesium protoporphyrin + 2 H+ (R03877, EC 6.6.1.1). Catalysed by magnesium chelatase subunit I: bchI (LOK46_09665).
- Magnesium protoporphyrin => Magnesium protoporphyrin monomethyl ester. S-Adenosyl-L-methionine + Magnesium protoporphyrin <=> S-Adenosyl-L-homocysteine + Magnesium protoporphyrin monomethyl ester (R04237, EC 2.1.1.11). Catalysed by magnesium-protoporphyrin O-methyltransferase: bchM (LOK46_09710).
- Magnesium protoporphyrin monomethyl ester => 13(1)-Hydroxy-magnesium-protoporphyrin IX 13-monomethyl ester. Magnesium protoporphyrin monomethyl ester + NADPH + H+ + Oxygen <=> 13(1)-Hydroxy-magnesium-protoporphyrin IX 13-monomethyl ester + NADP+ + H2O (R06265, EC 1.14.13.81). Catalysed by magnesium-protoporphyrin IX monomethyl ester (oxidative) cyclase: acsF (LOK46_09680).
- 13(1)-Hydroxy-magnesium-protoporphyrin IX 13-monomethyl ester => 13(1)-Oxo-magnesium-protoporphyrin IX 13-monomethyl ester. 13(1)-Hydroxy-magnesium-protoporphyrin IX 13-monomethyl ester + NADPH + H+ + Oxygen <=> 13(1)-Oxo-magnesium-protoporphyrin IX 13-monomethyl ester + NADP+ + 2 H2O (R06266, EC 1.14.13.81). Catalysed by magnesium-protoporphyrin IX monomethyl ester (oxidative) cyclase: acsF.
- 13(1)-Oxo-magnesium-protoporphyrin IX 13-monomethyl ester => Divinylprotochlorophyllide. 13(1)-Oxo-magnesium-protoporphyrin IX 13-monomethyl ester + NADPH + H+ + Oxygen <=> Divinylprotochlorophyllide + NADP+ + 2 H2O (R06267, EC 1.14.13.81). Catalysed by magnesium-protoporphyrin IX monomethyl ester (oxidative) cyclase: acsF.
- Chlorophyllide => Chlorophyll a. Chlorophyllide + Phytyl diphosphate <=> Chlorophyll a + Diphosphate (R06284, EC 2.5.1.62). Catalysed by chlorophyll/bacteriochlorophyll a synthase: chlG (LOK46_09750).
- Chlorophyllide => 3-Vinylbacteriochlorophyllide a. Chlorophyllide + 2 Reduced ferredoxin + ATP + H2O + 2 H+ <=> 3-Vinylbacteriochlorophyllide a + 2 Oxidized ferredoxin + ADP + Orthophosphate (R09053, EC 1.3.7.15). Catalysed by 3,8-divinyl chlorophyllide a/chlorophyllide a reductase subunit Y: bchY (LOK46_15245); 3,8-divinyl chlorophyllide a/chlorophyllide a reductase subunit Z: bchZ (LOK46_15240).
- 3-Vinylbacteriochlorophyllide a => 3-Hydroxyethylbacteriochlorophyllide a. 3-Vinylbacteriochlorophyllide a + H2O <=> 3-Hydroxyethylbacteriochlorophyllide a (R09054, EC 4.2.1.165). Catalysed by 3-vinyl bacteriochlorophyllide hydratase: bchF (LOK46_09735).
- 3-Hydroxyethylbacteriochlorophyllide a => Bacteriochlorophyllide a. 3-Hydroxyethylbacteriochlorophyllide a + NAD+ <=> Bacteriochlorophyllide a + NADH + H+ (R09055, EC 1.1.1.396). Catalysed by bacteriochlorophyllide a dehydrogenase: bchC (LOK46_15255).
- Bacteriochlorophyllide b => Geranylgeranyl bacteriochlorophyllide b. Bacteriochlorophyllide b + Geranylgeranyl diphosphate <=> Geranylgeranyl bacteriochlorophyllide b + Diphosphate (R11517, EC 2.5.1.133). Catalysed by chlorophyll/bacteriochlorophyll a synthase: chlG.
- Bacteriochlorophyllide a => Geranylgeranyl bacteriochlorophyllide a. Geranylgeranyl diphosphate + Bacteriochlorophyllide a <=> Geranylgeranyl bacteriochlorophyllide a + Diphosphate (R11514, EC 2.5.1.133). Catalysed by chlorophyll/bacteriochlorophyll a synthase: chlG.
- Chlorophyllide => 3-Hydroxyethylchlorophyllide a. Chlorophyllide + H2O <=> 3-Hydroxyethylchlorophyllide a (R09059, EC 4.2.1.165). Catalysed by 3-vinyl bacteriochlorophyllide hydratase: bchF.
- 3-Hydroxyethylchlorophyllide a => 3-Hydroxyethylbacteriochlorophyllide a. 3-Hydroxyethylchlorophyllide a + 2 Reduced ferredoxin + ATP + H2O + 2 H+ <=> 3-Hydroxyethylbacteriochlorophyllide a + 2 Oxidized ferredoxin + ADP + Orthophosphate (R09060, EC 1.3.7.15). Catalysed by 3,8-divinyl chlorophyllide a/chlorophyllide a reductase subunit Y: bchY; 3,8-divinyl chlorophyllide a/chlorophyllide a reductase subunit Z: bchZ.
- Chlorophyllide b => Chlorophyll b. Chlorophyllide b + Phytyl diphosphate <=> Chlorophyll b + Diphosphate (R09067, EC 2.5.1.62). Catalysed by chlorophyll/bacteriochlorophyll a synthase: chlG.
- Protochlorophyllide => Chlorophyllide. Chlorophyllide + Oxidized ferredoxin + 2 ADP + 2 Orthophosphate <=> Protochlorophyllide + Reduced ferredoxin + 2 ATP + 2 H2O (R06282, EC 1.3.7.7). Catalysed by light-independent protochlorophyllide reductase subunit L: bchL (LOK46_09715).
- Fe2+ => Fe3+. Oxygen + 4 Fe2+ + 4 H+ <=> 4 Fe3+ + 2 H2O (R00078, EC 1.16.3.1). Catalysed by bacterioferritin: bfr (LOK46_00560).
- Cob(I)alamin => Cobamide coenzyme. ATP + Cob(I)alamin <=> Triphosphate + Cobamide coenzyme (R01492, EC 2.5.1.17). Catalysed by cob(I)alamin adenosyltransferase: cobO.
- Cobinamide => Adenosyl cobinamide. ATP + Cobinamide <=> Triphosphate + Adenosyl cobinamide (R07268, EC 2.5.1.17). Catalysed by cob(I)alamin adenosyltransferase: cobO.
